Purine metabolism in Phascolarctobacterium faecium
Subsystem of 33025.13 (emmamglass/ProbioticsAndWomensHealth), a genome-scale metabolic model of Phascolarctobacterium faecium. It holds 67 reactions and 76 genes.
The model file names no subsystems; reactions are grouped by the subsystem or pathway that their identifiers have in BiGG, VMH, KEGG or MetaCyc, so a group may be only a fragment of its pathway.
Identifiers like pfi:PFC_04760 are KEGG genes, often of other species, which seem to stand in for this genome's matching genes.

1. APS:ATP adenylyltransferase, EC 2.7.7.53
   ATP + APS → Sulfate + AppppA + H+  (cytosol)
   Genes: pfi:PFC_04760

2. ADP:ATP adenylyltransferase, EC 2.7.7.53
   ADP + ATP → Phosphate + H+ + AppppA  (cytosol)
   Genes: pfi:PFC_04760

3. ADENPRIBOSYLTRAN-RXN, EC 2.4.2.7, 2.4.2.8
   Adenine + PRPP → AMP + PPi + H+  (cytosol)
   Genes: pfac:PFJ30894_02371 or syf:Synpcc7942_2454

4. Diphosphate 5-Phospho-Alpha-D-Ribosyltransferase, EC 2.4.2.22, 2.4.2.7, 2.4.2.8
   Guanine + PRPP → GMP + PPi + H+  (cytosol)
   Genes: pfac:PFJ30894_02371 or pfac:PFJ30894_00988 or syf:Synpcc7942_2454 or acom:CEW83_00150

5. 5'-AMP nucleotidase, EC 3.1.3.5
   H2O + GMP ⇌ Guanosine + Phosphate  (cytosol)
   Genes: pfac:PFJ30894_00863 or paea:R70723_02090 or bih:BIP78_1623

6. Guanylate Kinase, EC 2.7.4.8
   ATP + H+ + GMP ⇌ ADP + GDP  (cytosol)
   Genes: pfac:PFJ30894_01582

7. Xmp:Pyrophosphate Phosphoribosyltransferase, EC 2.4.2.22, 2.4.2.8
   XAN + PRPP → XMP + PPi + H+  (cytosol)
   Genes: pfac:PFJ30894_02371 or pfac:PFJ30894_00988 or acom:CEW83_00150

8. Xanthosine 5'-Phosphate Phosphohydrolase, EC 3.1.3.5
   H2O + XMP → Xanthosine + Phosphate  (cytosol)
   Genes: pfac:PFJ30894_00863 or paea:R70723_02090 or bih:BIP78_1623

9. Gmp Synthetase, EC 6.3.4.1, 6.3.5.2
   ATP + NH3 + XMP → PPi + AMP + 3 H+ + GMP  (cytosol)
   Genes: chv:CHELV3228_0390 or pfac:PFJ30894_02257 or pfac:PFJ30894_00509

10. GMP synthase, EC 6.3.5.2
   H2O + ATP + L-Glutamine + XMP → PPi + AMP + L-Glutamate + 3 H+ + GMP  (cytosol)
   Genes: chv:CHELV3228_0390 or pfac:PFJ30894_02257 or pfac:PFJ30894_00509

11. IMP dehydrogenase, EC 1.1.1.205
   H2O + NAD + IMP ⇌ NADH + H+ + XMP  (cytosol)
   Genes: pfac:PFJ30894_01631 or pfac:PFJ30894_01061 or cau:Caur_0616 or atm:ANT_08520

12. 2'-Deoxyadenosine 5'-monophosphate phosphohydrolase, EC 3.1.3.5
   dAMP + H2O → Deoxyadenosine + Phosphate  (cytosol)
   Genes: anr:Ana3638_07525 or pfac:PFJ30894_00863 or paea:R70723_02090 or bih:BIP78_1623

13. Adenylate Cyclase, Nucleus, EC 4.6.1.1
   ATP → cAMP + PPi + H+  (cytosol)
   Genes: oxy:HCG48_14150 or hau:Haur_0605 or rhl:LPU83_pLPU83d0820 or mtun:MTUNDRAET4_3141 or aba:Acid345_2395 or lfs:HFV01_24045 or arp:NIES39_E02730 or msl:Msil_1887 or cyc:PCC7424_5004 or bof:FQV39_14950 or ter:Tery_3412 or dwd:DSCW_13720 or rga:RGR602_CH00817

14. Adenosine 3',5'-Phosphate 5'-Nucleotidohydrolase, Nucleus, EC 3.1.4.17, 3.1.4.53
   H2O + cAMP → AMP + H+  (cytosol)
   Genes: ccoh:SAMEA4530647_0482 or nga:Ngar_c25140

15. Guanylate Cyclase, Nucleus, EC 4.6.1.1, 4.6.1.2
   GTP → cGMP + PPi + H+  (cytosol)
   Genes: oxy:HCG48_14150 or hau:Haur_0605 or rhl:LPU83_pLPU83d0820 or mtun:MTUNDRAET4_3141 or aba:Acid345_2395 or lfs:HFV01_24045 or arp:NIES39_E02730 or msl:Msil_1887 or cyc:PCC7424_5004 or bof:FQV39_14950 or ter:Tery_3412 or dwd:DSCW_13720 or rga:RGR602_CH00817

16. GTP:pyruvate 2-O-phosphotransferase, EC 2.7.1.40
   GDP + Phosphoenolpyruvate + H+ ⇌ Pyruvate + GTP  (cytosol)
   Genes: pfac:PFJ30894_01374

17. dATP:pyruvate O2-phosphotransferase, EC 2.7.1.40
   dGDP + Phosphoenolpyruvate + H+ ⇌ dGTP + Pyruvate  (cytosol)
   Genes: pfac:PFJ30894_01374

18. dATP:pyruvate 2-O-phosphotransferase, EC 2.7.1.40
   dADP + Phosphoenolpyruvate + H+ ⇌ dATP + Pyruvate  (cytosol)
   Genes: pfac:PFJ30894_01374

19. Dadp Phosphotransferase, EC 2.7.4.6
   ATP + dADP ⇌ ADP + dATP  (cytosol)
   Genes: pfac:PFJ30894_01715

20. Dgdp Phosphotransferase, EC 2.7.4.6
   ATP + dGDP ⇌ ADP + dGTP  (cytosol)
   Genes: pfac:PFJ30894_01715

21. dGTP triphosphohydrolase, EC 3.1.5.1
   H2O + dGTP ⇌ Deoxyguanosine + H+ + Triphosphate  (cytosol)
   Genes: pfac:PFJ30894_01346

22. 2'-Deoxyguanosine 5'-triphosphate diphosphohydrolase, EC 3.6.1.-, 3.6.1.19
   H2O + dGTP → PPi + 2 H+ + dGMP  (cytosol)
   Genes: pfac:PFJ30894_02232 or ntr:B0W44_04475

23. 2'-Deoxyguanosine 5'-monophosphate phosphohydrolase, EC 3.1.3.5
   dGMP + H2O → Deoxyguanosine + Phosphate  (cytosol)
   Genes: anr:Ana3638_07525 or pfac:PFJ30894_00863 or paea:R70723_02090 or bih:BIP78_1623

24. Dgmp Phosphotransferase, EC 2.7.4.12, 2.7.4.8
   ATP + H+ + dGMP ⇌ ADP + dGDP  (cytosol)
   Genes: pfac:PFJ30894_01582

25. 2'-Deoxyguanosine 5'-diphosphate:oxidized-thioredoxin, EC 1.17.4.1
   GDP + trdrd ⇌ H2O + dGDP + trdox  (cytosol)
   Genes: abi:Aboo_1160

26. 2'-Deoxyadenosine 5'-diphosphate:oxidized-thioredoxin, EC 1.17.4.1
   ADP + trdrd ⇌ H2O + dADP + trdox  (cytosol)
   Genes: abi:Aboo_1160

27. Atp:Damp Phosphotransferase, EC 2.7.4.11, 2.7.4.3
   ATP + H+ + dAMP ⇌ ADP + dADP  (cytosol)
   Genes: pfac:PFJ30894_01100

28. ATP:IDP phosphotransferase, EC 2.7.4.6
   IDP + ATP ⇌ ITP + ADP  (cytosol)
   Genes: pfac:PFJ30894_01715

29. Inosine 5'-triphosphate pyrophosphohydrolase, EC 3.6.1.-, 3.6.1.19, 3.6.1.8
   H2O + ITP → PPi + 2 H+ + IMP  (cytosol)
   Genes: tli:Tlie_0772 or pfac:PFJ30894_02232 or ntr:B0W44_04475

30. 5'-AMP nucleotidase, EC 3.1.3.5, 3.1.3.99
   H2O + IMP ⇌ Inosine + Phosphate  (cytosol)
   Genes: pfac:PFJ30894_00863 or paea:R70723_02090 or bih:BIP78_1623

31. ADENYLOSUCCINATE-SYNTHASE-RXN, EC 6.3.4.4
   GTP + L-Aspartate + IMP → Phosphate + GDP + 2 H+ + Adenylosuccinate  (cytosol)
   Genes: pfac:PFJ30894_00309

32. 6-N-(1,2-dicarboxyethyl)AMP AMP-lyase, EC 4.3.2.2
   Adenylosuccinate ⇌ AMP + Fumarate  (cytosol)
   Genes: pfac:PFJ30894_00310

33. 6-N-(1,2-Dicarboxyethyl)Amp Amp-Lyase, EC 4.3.2.2
   SAICAR ⇌ Fumarate + AICAR  (cytosol)
   Genes: pfac:PFJ30894_00310

34. 10-Formyltetrahydrofolate:5'-phosphoribosyl-5-amino-4-, EC 2.1.2.3
   10-Formyltetrahydrofolate + AICAR ⇌ FAICAR + Tetrahydrofolate  (cytosol)
   Genes: pfac:PFJ30894_02109 or mfun:GXM21_06635

35. Phosphoribosylglycinamide Formyltransferase, EC 2.1.2.2
   10-Formyltetrahydrofolate + GAR ⇌ H+ + Tetrahydrofolate + N-Formyl-GAR  (cytosol)
   Genes: pfac:PFJ30894_01058

36. Phosphoribosylformylglycinamidine Synthase, EC 6.3.5.3
   N-Formyl-GAR + H2O + ATP + L-Glutamine → 5'-Phosphoribosylformylglycinamidine + ADP + Phosphate + L-Glutamate + H+  (cytosol)
   Genes: hco:LOKO_01542 or pfac:PFJ30894_01704

37. Phosphoribosylformylglycinamidine Cyclo-Ligase, EC 6.3.3.1
   ATP + 5'-Phosphoribosylformylglycinamidine ⇌ AIR + ADP + Phosphate + H+  (cytosol)
   Genes: clt:CM240_2724 or pfac:PFJ30894_01057 or bpro:PMF13cell1_05378

38. IMP 1,2-hydrolase (decyclizing), EC 2.1.2.3, 3.5.4.10
   FAICAR → H2O + IMP  (cytosol)
   Genes: pfac:PFJ30894_02109 or mfun:GXM21_06635

39. ATP:ADP phosphatransferase
   →
   Genes: pfac:PFJ30894_01715 Closed in the default model.

40. Gdp Phosphotransferase, EC 2.7.4.6
   ATP + GDP ⇌ ADP + GTP  (cytosol)
   Genes: pfac:PFJ30894_01715

41. Atp:Didp Phosphotransferase, EC 2.7.4.6
   dIDP + ATP ⇌ dITP + ADP  (cytosol)
   Genes: pfac:PFJ30894_01715

42. 2'-Deoxyinosine-5'-triphosphate pyrophosphohydrolase, EC 3.6.1.-, 3.6.1.19
   H2O + dITP → dIMP + PPi + 2 H+  (cytosol)
   Genes: pfac:PFJ30894_02232 or ntr:B0W44_04475

43. Glutamine Ribosylpyrophosphate 5-Phosphate Amidotransferase, EC 2.4.2.14
   L-Glutamine + H2O + PRPP → 5-Phosphoribosylamine + PPi + L-Glutamate + H+  (cytosol)
   Genes: pfac:PFJ30894_01056

44. Phosphoribosylglycinamide Synthetase, EC 6.3.4.13
   ATP + Glycine + 5-Phosphoribosylamine → GAR + ADP + Phosphate + H+  (cytosol)
   Genes: pfac:PFJ30894_01060

45. 3.6.4.9-RXN, EC 3.6.1.15, 3.6.1.3, 3.6.1.5
   H2O + ATP → ADP + Phosphate + H+  (cytosol)
   Genes: aft:BBF96_01750 or egv:EGCR1_09505 or tli:Tlie_0772 or sva:SVA_3432 or pfac:PFJ30894_01120 or ddf:DEFDS_0301 or cthd:CDO33_11130

46. 5'-Nucleotidase, EC 3.1.3.5
   H2O + AMP → Adenosine + Phosphate  (cytosol)
   Genes: pfac:PFJ30894_00863 or paea:R70723_02090 or bih:BIP78_1623

47. Adenine aminohydrolase, EC 3.5.4.2
   H2O + H+ + Adenine ⇌ NH3 + HYXN  (cytosol)
   Genes: pfac:PFJ30894_00024

48. Hypoxanthine Phosphoribosyltransferase, EC 2.4.2.8
   HYXN + PRPP → IMP + PPi + H+  (cytosol)
   Genes: pfac:PFJ30894_02371

49. Urate,Nadh:Oxygen Oxidoreductase (5-Hydroxyisourate Forming), EC 1.14.13.113
   Urate + NADH + O2 + H+ → 5-Hydroxyisourate + H2O + NAD  (cytosol)
   Genes: kgy:EHF36_08190

50. Adenylokinase, EC 2.7.4.3
   ATP + AMP + H+ ⇌ 2 ADP  (cytosol)
   Genes: pfac:PFJ30894_01100

51. Phosphoribosylaminoimidazole-Succinocarboxamide Synthetase, EC 6.3.2.6
   5'-Phosphoribosyl-4-carboxy-5-aminoimidazole + ATP + L-Aspartate → SAICAR + ADP + Phosphate + 2 H+  (cytosol)
   Genes: pfac:PFJ30894_00279 or mik:FOE78_19025 or pfac:PFJ30894_00576

52. Sulfate Adenylyltransferase, EC 2.7.7.4
   PPi + APS → ATP + Sulfate  (cytosol)
   Genes: nde:NIDE0411 or bsym:CIT39_26695 or aol:S58_11700 or gak:X907_2153 or gao:A2G06_08380 or rpc:RPC_4017

53. Adenylylsulfate Kinase, EC 2.7.1.25
   ATP + APS ⇌ 3-phosphoadenylylsulfate + ADP + H+  (cytosol)
   Genes: nde:NIDE0411 or bsym:CIT39_26695 or aol:S58_11700 or gak:X907_2153 or rpc:RPC_4017

54. GTP diphosphohydrolase (diphosphate-forming), EC 3.6.1.19, 3.6.1.8
   H2O + GTP → PPi + 2 H+ + GMP  (cytosol)
   Genes: tli:Tlie_0772 or pfac:PFJ30894_02232 or ntr:B0W44_04475

55. ATP Pyrophosphatase, EC 3.6.1.8
   H2O + ATP → PPi + AMP + 2 H+  (cytosol)
   Genes: tli:Tlie_0772

56. 2',3'-Cyclic GMP 3'-nucleotidohydrolase, EC 3.1.4.16
   2',3'-Cyclic GMP + H2O ⇌ Gp + H+  (cytosol)
   Genes: paea:R70723_02090

57. 3'-nucleotidase (GMP), EC 3.1.3.6
   H2O + Gp → Phosphate + Guanosine  (cytosol)
   Genes: paea:R70723_02090

58. 2',3'-Cyclic AMP 3'-nucleotidohydrolase, EC 3.1.4.16
   2',3'-Cyclic AMP + H2O ⇌ 3'-AMP + H+  (cytosol)
   Genes: paea:R70723_02090

59. 3'-Adenosine monophosphate phosphohydrolase, EC 3.1.3.6
   H2O + 3'-AMP → Phosphate + Adenosine  (cytosol)
   Genes: paea:R70723_02090

60. 1-(5'-Phosphoribosyl)-5-Amino-4-Imidazolecarboxamide:Pyrophosphate Phosphoribosyltransferase, EC 2.4.2.7
   5-Amino-4-imidazolecarboxyamide + PRPP → AICAR + PPi + H+  (cytosol)
   Genes: syf:Synpcc7942_2454

61. 5-carboxyamino-1-(5-phospho-D-ribosyl)imidazole carboxymutase, EC 5.4.99.18
   5'-Phosphoribosyl-4-carboxy-5-aminoimidazole → 5-phosphoribosyl-5-carboxyaminoimidazole + H+  (cytosol)
   Genes: pfac:PFJ30894_01055

62. XTP pyrophosphohydrolase, EC 3.6.1.-, 3.6.1.19, 3.6.1.66
   XTP + H2O → PPi + 2 H+ + XMP  (cytosol)
   Genes: pfac:PFJ30894_02232 or ntr:B0W44_04475

63. Allantoate deiminase, EC 3.5.3.9
   Allantoate + H2O + 2 H+ ⇌ Ureidoglycine + CO2 + NH3  (cytosol)
   Genes: pfac:PFJ30894_00547

64. Gtp Diphosphokinase, EC 2.7.6.5
   ATP + GTP ⇌ AMP + 2 H+ + Guanosine 5'-triphosphate,3'-diphosphate  (cytosol)
   Genes: pfac:PFJ30894_01819

65. Guanosine-5'-Triphosphate,3'-Diphosphate Pyrophosphatase, EC 3.6.1.11, 3.6.1.40
   Guanosine 5'-triphosphate,3'-diphosphate + H2O → Guanosine 3',5'-bis(diphosphate) + Phosphate + H+  (cytosol)
   Genes: pfac:PFJ30894_00031 or pfac:PFJ30894_00030 or ipo:Ilyop_1612

66. Guanosine-3',5'-bis(diphosphate) 3'-pyrophosphohydrolase, EC 3.1.7.2
   H2O + Guanosine 3',5'-bis(diphosphate) → PPi + GDP  (cytosol)
   Genes: pfac:PFJ30894_01819

67. Adp-Ribose Pyrophosphatase, EC 3.6.1.-, 3.6.1.13, 3.6.1.21
   ADPribose + H2O → AMP + 2 H+ + ribose-5-phosphate  (cytosol)
   Genes: pfac:PFJ30894_01481